# Protein export - Acidovorax sp. 1608163
KEGG pathway acio03060
Organism: Acidovorax sp. 1608163 (Prokaryotes > Bacteria > Betaproteobacteria > Acidovorax)
Projected from a reference pathway through KEGG orthologs, so not all of it need apply to this organism.
Only part of this genome's gene assignments is listed here.
Class: Genetic Information Processing > Folding, sorting and degradation

Genes:
- arsA (EAG14_15785): arsenical pump-driving ATPase [K01551; EC 7.3.2.7, 7.3.-.-]
- ffs (EAG14_06330): signal recognition particle 4.5S RNA [K01983]
- secA (EAG14_17310): preprotein translocase subunit SecA [K03070; EC 7.4.2.8]
- secD (EAG14_00340): preprotein translocase subunit SecD [K03072]
- secE (EAG14_19925): preprotein translocase subunit SecE [K03073]
- secF (EAG14_00345): preprotein translocase subunit SecF [K03074]
- secG (EAG14_04960): preprotein translocase subunit SecG [K03075]
- secY (EAG14_02150): preprotein translocase subunit SecY [K03076]
- lepB (EAG14_16615): signal peptidase I [K03100; EC 3.4.21.89]
- lepB (EAG14_18225): signal peptidase I [K03100; EC 3.4.21.89]
- EAG14_15110: lipoprotein signal peptidase [K03101; EC 3.4.23.36]
- EAG14_04800: signal recognition particle protein [K03106; EC 3.6.5.4]
- ftsY (EAG14_16020): fused signal recognition particle receptor [K03110]
- tatA (EAG14_17385): sec-independent protein translocase protein TatA [K03116]
- tatB (EAG14_17380): sec-independent protein translocase protein TatB [K03117]
- tatC (EAG14_17375): sec-independent protein translocase protein TatC [K03118]
- yajC (EAG14_00335): preprotein translocase subunit YajC [K03210]
- yidC (EAG14_22210): YidC/Oxa1 family membrane protein insertase [K03217]
